Latilactobacillus_curvatus_ELA204096_testmultiplegenomes (TheMEMOLab/SalmonMicrobialGenomeAtlas_SMGA): Folate metabolism
Organism: Latilactobacillus curvatus
13 reactions and 10 genes.

- ATP + Dihydropteroate + L-glutamate => ADP + 7,8-Dihydrofolate + H+ + phosphate in the cytosol. dihydrofolate synthase (EC 6.3.2.12, 6.3.2.17), encoded by Latilactobacillus_curvatus_ELA204096__testmultiplegenomes.RAST.CDS.1437 and Latilactobacillus_curvatus_ELA204096__testmultiplegenomes.RAST.CDS.1437.
- 7,8-Dihydrofolate + NADP+ <=> Folate + NADPH in the cytosol. dihydrofolate reductase, encoded by Latilactobacillus_curvatus_ELA204096__testmultiplegenomes.RAST.CDS.227.
- 7,8-Dihydrofolate + H+ + NADPH <=> NADP+ + 5,6,7,8-Tetrahydrofolate in the cytosol. Dihydrofolate Reductase (EC 1.5.1.3), encoded by Latilactobacillus_curvatus_ELA204096__testmultiplegenomes.RAST.CDS.227.
- ATP + Formate + 5,6,7,8-Tetrahydrofolate => 10-Formyltetrahydrofolate + ADP + phosphate in the cytosol. Formate-Tetrahydrofolate Ligase, encoded by Latilactobacillus_curvatus_ELA204096__testmultiplegenomes.RAST.CDS.281.
- 10-Formyltetrahydrofolate + ATP + 4 L-glutamate => 10-formyltetrahydrofolate-[Glu](5) + ADP + 3 H2O + H+ + phosphate in the cytosol. Folylpolyglutamate Synthetase (10Fthf), encoded by Latilactobacillus_curvatus_ELA204096__testmultiplegenomes.RAST.CDS.1437 and Latilactobacillus_curvatus_ELA204096__testmultiplegenomes.RAST.CDS.1437.
- H2O + 5,10-Methenyltetrahydrofolate <=> 10-Formyltetrahydrofolate + H+ in the cytosol. Methenyltetrahydrofolate Cyclohydrolase (EC 1.5.1.15, 3.5.4.9), encoded by Latilactobacillus_curvatus_ELA204096__testmultiplegenomes.RAST.CDS.1486.
- N2-Formyl-N1-(5-phospho-D-ribosyl)glycinamide + 2 H+ + 5,6,7,8-Tetrahydrofolate <=> N1-(5-Phospho-D-ribosyl)glycinamide + H2O + 5,10-Methenyltetrahydrofolate in the cytosol. rxn03005, encoded by Latilactobacillus_curvatus_ELA204096__testmultiplegenomes.RAST.CDS.665.
- 5-formyltetrahydrofolate(2-) + H+ <=> H2O + 5,10-Methenyltetrahydrofolate in the cytosol. aminomethyltransferase, encoded by Latilactobacillus_curvatus_ELA204096__testmultiplegenomes.RAST.CDS.545.
- 5,10-Methylenetetrahydrofolate + NADP+ <=> 5,10-Methenyltetrahydrofolate + NADPH in the cytosol. Methylenetetrahydrofolate Dehydrogenase (NADP) (EC 1.5.1.5), encoded by Latilactobacillus_curvatus_ELA204096__testmultiplegenomes.RAST.CDS.1486.
- 5-formyltetrahydrofolate(2-) + ATP => ADP + 5,10-Methenyltetrahydrofolate + phosphate in the cytosol. 5-Formethyltetrahydrofolate Cyclo-Ligase (EC 6.3.3.2), encoded by Latilactobacillus_curvatus_ELA204096__testmultiplegenomes.RAST.CDS.1302.
- 5-Methyltetrahydrofolate + NADP+ <=> 2 H+ + 5,10-Methylenetetrahydrofolate + NADPH in the cytosol. methylenetetrahydrofolate reductase NADPH2, no gene assigned.
- 7,8-dihydroneopterin 3-triphosphate(4-) + H2O => 2,5-Diamino-6-(5-triphosphoryl-3,4-trihydroxy-2-oxopentyl)- amino-4-oxopyrimidine in the cytosol. 2-Amino-4-Hydroxy-6- (Erythro-1, 2, 3-Trihydroxypropyl) Dihydropteridine Triphosphate 7, 8-8, 9-Dihydrolase (EC 3.5.4.16), encoded by Latilactobacillus_curvatus_ELA204096__testmultiplegenomes.RAST.CDS.1474.
- 2,5-Diaminopyrimidine nucleoside triphosphate => 2,5-Diamino-6-(5-triphosphoryl-3,4-trihydroxy-2-oxopentyl)- amino-4-oxopyrimidine in the cytosol. GTP 7, 8-8, 9-Dihydrolase (EC 3.5.4.16), encoded by Latilactobacillus_curvatus_ELA204096__testmultiplegenomes.RAST.CDS.641 or Latilactobacillus_curvatus_ELA204096__testmultiplegenomes.RAST.CDS.640.

Genes: Latilactobacillus_curvatus_ELA204096__testmultiplegenomes.RAST.CDS.227, Latilactobacillus_curvatus_ELA204096__testmultiplegenomes.RAST.CDS.1437, Latilactobacillus_curvatus_ELA204096__testmultiplegenomes.RAST.CDS.545, Latilactobacillus_curvatus_ELA204096__testmultiplegenomes.RAST.CDS.1302, Latilactobacillus_curvatus_ELA204096__testmultiplegenomes.RAST.CDS.281, Latilactobacillus_curvatus_ELA204096__testmultiplegenomes.RAST.CDS.1486, Latilactobacillus_curvatus_ELA204096__testmultiplegenomes.RAST.CDS.665, Latilactobacillus_curvatus_ELA204096__testmultiplegenomes.RAST.CDS.1474, Latilactobacillus_curvatus_ELA204096__testmultiplegenomes.RAST.CDS.641, Latilactobacillus_curvatus_ELA204096__testmultiplegenomes.RAST.CDS.640